pentose phosphate pathway (non-oxidative branch) in an organism or community that the file does not name
Subsystem of bin_006 (David-Lee86/min-com-choc), a genome-scale metabolic model of an organism or community that the file does not name. It holds 5 reactions and 9 genes.

1. D-Ribulose-5-phosphate 3-epimerase
   D-ribulose 5-phosphate <=> D-xylulose 5-phosphate  (cytosol)
   Genes: (bin_006_contig59_182067_182531_+) or (bin_006_contig58_2477_2662_+)

2. Sedoheptulose-7-phosphate:D-glyceraldehyde-3-phosphate
   D-sedoheptulose 7-phosphate + D-glyceraldehyde 3-phosphate <=> D-ribose 5-phosphate + D-xylulose 5-phosphate  (cytosol)
   Genes: (bin_006_contig52_57590_59491_+) or (bin_006_contig49_138567_140468_+)

3. D-Ribose-5-phosphate ketol-isomerase
   D-ribose 5-phosphate <=> D-ribulose 5-phosphate  (cytosol)
   Genes: bin_006_contig49_149498_150163_+

4. D-Fructose 6-phosphate:D-glyceraldehyde-3-phosphate glycolaldehyde transferase
   D-erythrose 4-phosphate + D-xylulose 5-phosphate <=> β-D-fructofuranose 6-phosphate + D-glyceraldehyde 3-phosphate  (cytosol)
   Genes: (bin_006_contig52_57590_59491_+) or (bin_006_contig49_138567_140468_+)

5. Sedoheptulose-7-phosphate:D-glyceraldehyde-3-phosphate
   D-sedoheptulose 7-phosphate + D-glyceraldehyde 3-phosphate <=> β-D-fructofuranose 6-phosphate + D-erythrose 4-phosphate  (cytosol)
   Genes: (bin_006_contig64_260103_260768_+) or (bin_006_contig64_259465_260052_+) or (bin_006_contig52_56436_56717_+) or (bin_006_contig52_56855_57457_+)